One subsystem of ecModel_batch (SysBioChalmers/EnzymeConstrained_humanModels), a genome-scale metabolic model of Homo sapiens: 34 reactions and 99 genes.

1. (arm)
   H2O + PPi => pmet_HMR_3975  (endoplasmic reticulum)
   Genes: LHPP or PPA2 or PRUNE1 or PPA1

2. (No1)
   pmet_HMR_3975 [endoplasmic reticulum] + 4.9759e-06 prot_Q9H008 [extracellular] => H+ [endoplasmic reticulum] + 2 Pi [endoplasmic reticulum]
   Genes: LHPP

3. (No2)
   pmet_HMR_3975 [endoplasmic reticulum] + 4.9759e-06 prot_Q9H2U2 [extracellular] => H+ [endoplasmic reticulum] + 2 Pi [endoplasmic reticulum]
   Genes: PPA2

4. (No3)
   pmet_HMR_3975 [endoplasmic reticulum] + 4.9759e-06 prot_Q86TP1 [extracellular] => H+ [endoplasmic reticulum] + 2 Pi [endoplasmic reticulum]
   Genes: PRUNE1

5. (No4)
   pmet_HMR_3975 [endoplasmic reticulum] + 4.9759e-06 prot_Q15181 [extracellular] => H+ [endoplasmic reticulum] + 2 Pi [endoplasmic reticulum]
   Genes: PPA1

6. (arm)
   H2O + PPi => pmet_HMR_3977  (cytosol)
   Genes: LHPP or PPA2 or PRUNE1 or PPA1

7. (No1)
   4.9759e-06 prot_Q9H008 [extracellular] + pmet_HMR_3977 [cytosol] => H+ [cytosol] + 2 Pi [cytosol]
   Genes: LHPP

8. (No2)
   4.9759e-06 prot_Q9H2U2 [extracellular] + pmet_HMR_3977 [cytosol] => H+ [cytosol] + 2 Pi [cytosol]
   Genes: PPA2

9. (No3)
   4.9759e-06 prot_Q86TP1 [extracellular] + pmet_HMR_3977 [cytosol] => H+ [cytosol] + 2 Pi [cytosol]
   Genes: PRUNE1

10. (No4)
   4.9759e-06 prot_Q15181 [extracellular] + pmet_HMR_3977 [cytosol] => H+ [cytosol] + 2 Pi [cytosol]
   Genes: PPA1

11. (arm)
   H2O + PPi => pmet_HMR_3979  (peroxisome)
   Genes: LHPP or PPA2 or PRUNE1 or PPA1

12. (No1)
   4.9759e-06 prot_Q9H008 [extracellular] + pmet_HMR_3979 [peroxisome] => H+ [peroxisome] + 2 Pi [peroxisome]
   Genes: LHPP

13. (No2)
   4.9759e-06 prot_Q9H2U2 [extracellular] + pmet_HMR_3979 [peroxisome] => H+ [peroxisome] + 2 Pi [peroxisome]
   Genes: PPA2

14. (No3)
   4.9759e-06 prot_Q86TP1 [extracellular] + pmet_HMR_3979 [peroxisome] => H+ [peroxisome] + 2 Pi [peroxisome]
   Genes: PRUNE1

15. (No4)
   4.9759e-06 prot_Q15181 [extracellular] + pmet_HMR_3979 [peroxisome] => H+ [peroxisome] + 2 Pi [peroxisome]
   Genes: PPA1

16. (arm)
   FADH2 + ubiquinone => pmet_HMR_6911  (mitochondria)
   Genes: ETFB or ETFA or SDHC or ETFDH

17. (No1)
   pmet_HMR_6911 [mitochondria] + 3.4125e-06 prot_P38117 [extracellular] => FAD [mitochondria] + ubiquinol [mitochondria]
   Genes: ETFB

18. (No2)
   pmet_HMR_6911 [mitochondria] + 3.4125e-06 prot_P13804 [extracellular] => FAD [mitochondria] + ubiquinol [mitochondria]
   Genes: ETFA

19. (No3)
   3.4125e-06 prot_Q99643 [extracellular] + pmet_HMR_6911 [mitochondria] => FAD [mitochondria] + ubiquinol [mitochondria]
   Genes: SDHC

20. (No4)
   pmet_HMR_6911 [mitochondria] + 3.4125e-06 prot_Q16134 [extracellular] => FAD [mitochondria] + ubiquinol [mitochondria]
   Genes: ETFDH

21. (arm)
   H2O + PPi => pmet_HMR_6912  (mitochondria)
   Genes: LHPP or PPA2 or PRUNE1 or PPA1

22. (No1)
   4.9759e-06 prot_Q9H008 [extracellular] + pmet_HMR_6912 [mitochondria] => H+ [mitochondria] + 2 Pi [mitochondria]
   Genes: LHPP

23. (No2)
   4.9759e-06 prot_Q9H2U2 [extracellular] + pmet_HMR_6912 [mitochondria] => H+ [mitochondria] + 2 Pi [mitochondria]
   Genes: PPA2

24. (No3)
   4.9759e-06 prot_Q86TP1 [extracellular] + pmet_HMR_6912 [mitochondria] => H+ [mitochondria] + 2 Pi [mitochondria]
   Genes: PRUNE1

25. (No4)
   4.9759e-06 prot_Q15181 [extracellular] + pmet_HMR_6912 [mitochondria] => H+ [mitochondria] + 2 Pi [mitochondria]
   Genes: PPA1

26. (No1)
   ADP [mitochondria] + Pi [mitochondria] + 3 H+ [inner mitochondria] + 1.634e-05 prot_O75947 [extracellular] + 1.634e-05 prot_O75964 [extracellular] + 1.634e-05 prot_P00846 [extracellular] + 1.634e-05 prot_P03928 [extracellular] + 1.634e-05 prot_P05496 [extracellular] + 1.634e-05 prot_P06576 [extracellular] + 1.634e-05 prot_P18859 [extracellular] + 1.634e-05 prot_P24539 [extracellular] + 1.634e-05 prot_P25705 [extracellular] + 1.634e-05 prot_P30049 [extracellular] + 1.634e-05 prot_P36542 [extracellular] + 1.634e-05 prot_P48047 [extracellular] + 1.634e-05 prot_P48201 [extracellular] + 1.634e-05 prot_P56134 [extracellular] + 1.634e-05 prot_P56378 [extracellular] + 1.634e-05 prot_P56381 [extracellular] + 1.634e-05 prot_P56385 [extracellular] + 1.634e-05 prot_Q06055 [extracellular] + 1.634e-05 prot_Q96IX5 [extracellular] => ATP [mitochondria] + 2 H+ [mitochondria] + H2O [mitochondria]
   Genes: ATP5F1D and ATP5F1B and ATP5PB and ATP5F1E and ATP5MC2 and ATP5F1A and ATP5MC3 and ATP5PF and ATP5MJ and ATP5MC1 and ATP5F1C and ATP5MG and ATP5PD and ATP5ME and ATP5MK and MT-ATP6 and MT-ATP8 and ATP5MF and ATP5PO

27. (No1)
   5 H+ [mitochondria] + NADH [mitochondria] + ubiquinone [mitochondria] + 0.00010288 prot_O00217 [extracellular] + 0.00010288 prot_O00483 [extracellular] + 0.00010288 prot_O14561 [extracellular] + 0.00010288 prot_O15239 [extracellular] + 0.00010288 prot_O43181 [extracellular] + 0.00010288 prot_O43674 [extracellular] + 0.00010288 prot_O43676 [extracellular] + 0.00010288 prot_O43677 [extracellular] + 0.00010288 prot_O43678 [extracellular] + 0.00010288 prot_O43920 [extracellular] + 0.00010288 prot_O75251 [extracellular] + 0.00010288 prot_O75306 [extracellular] + 0.00010288 prot_O75380 [extracellular] + 0.00010288 prot_O75438 [extracellular] + 0.00010288 prot_O75489 [extracellular] + 0.00010288 prot_O95139 [extracellular] + 0.00010288 prot_O95167 [extracellular] + 0.00010288 prot_O95168 [extracellular] + 0.00010288 prot_O95169 [extracellular] + 0.00010288 prot_O95178 [extracellular] + 0.00010288 prot_O95298 [extracellular] + 0.00010288 prot_O95299 [extracellular] + 0.00010288 prot_O96000 [extracellular] + 0.00010288 prot_P03886 [extracellular] + 0.00010288 prot_P03891 [extracellular] + 0.00010288 prot_P03897 [extracellular] + 0.00010288 prot_P03901 [extracellular] + 0.00010288 prot_P03905 [extracellular] + 0.00010288 prot_P03915 [extracellular] + 0.00010288 prot_P03923 [extracellular] + 0.00010288 prot_P17568 [extracellular] + 0.00010288 prot_P19404 [extracellular] + 0.00010288 prot_P28331 [extracellular] + 0.00010288 prot_P49821 [extracellular] + 0.00010288 prot_P51970 [extracellular] + 0.00010288 prot_P56181 [extracellular] + 0.00010288 prot_P56556 [extracellular] + 0.00010288 prot_Q16718 [extracellular] + 0.00010288 prot_Q16795 [extracellular] + 0.00010288 prot_Q86Y39 [extracellular] + 0.00010288 prot_Q9NX14 [extracellular] + 0.00010288 prot_Q9P0J0 [extracellular] + 0.00010288 prot_Q9UI09 [extracellular] + 0.00010288 prot_Q9Y6M9 [extracellular] => NAD+ [mitochondria] + ubiquinol [mitochondria] + 4 H+ [inner mitochondria]
   Genes: NDUFAB1 and NDUFS1 and NDUFB4 and NDUFB2 and NDUFB7 and NDUFC1 and NDUFS8 and NDUFS7 and NDUFB3 and NDUFA8 and NDUFA1 and NDUFA5 and NDUFA10 and NDUFA2 and NDUFB5 and NDUFA9 and NDUFB10 and NDUFS6 and NDUFB11 and NDUFB9 and NDUFC2 and NDUFS2 and NDUFV3 and NDUFS4 and NDUFB6 and NDUFB8 and NDUFV1 and NDUFS5 and NDUFA3 and NDUFA11 and NDUFV2 and NDUFB1 and NDUFA12 and NDUFA6 and NDUFA13 and COXFA4 and MT-ND6 and MT-ND2 and MT-ND5 and MT-ND3 and MT-ND4 and MT-ND1 and MT-ND4L and NDUFS3

28. (reversible) (arm)
   FAD + ubiquinol => pmet_HMR_6911_REV  (mitochondria)
   Genes: ETFB or ETFA or SDHC or ETFDH

29. (reversible) (No1)
   3.4125e-06 prot_P38117 [extracellular] + pmet_HMR_6911_REV [mitochondria] => FADH2 [mitochondria] + ubiquinone [mitochondria]
   Genes: ETFB

30. (reversible) (No2)
   3.4125e-06 prot_P13804 [extracellular] + pmet_HMR_6911_REV [mitochondria] => FADH2 [mitochondria] + ubiquinone [mitochondria]
   Genes: ETFA

31. (reversible) (No3)
   3.4125e-06 prot_Q99643 [extracellular] + pmet_HMR_6911_REV [mitochondria] => FADH2 [mitochondria] + ubiquinone [mitochondria]
   Genes: SDHC

32. (reversible) (No4)
   3.4125e-06 prot_Q16134 [extracellular] + pmet_HMR_6911_REV [mitochondria] => FADH2 [mitochondria] + ubiquinone [mitochondria]
   Genes: ETFDH

33. (No1)
   2 ferricytochrome C [mitochondria] + 2 H+ [mitochondria] + ubiquinol [mitochondria] + 1.9841e-06 prot_O14949 [extracellular] + 1.9841e-06 prot_O14957 [extracellular] + 1.9841e-06 prot_P00156 [extracellular] + 1.9841e-06 prot_P07919 [extracellular] + 1.9841e-06 prot_P08574 [extracellular] + 1.9841e-06 prot_P14927 [extracellular] + 1.9841e-06 prot_P22695 [extracellular] + 1.9841e-06 prot_P31930 [extracellular] + 1.9841e-06 prot_P47985 [extracellular] + 1.9841e-06 prot_Q9UDW1 [extracellular] => 2 ferrocytochrome C [mitochondria] + ubiquinone [mitochondria] + 4 H+ [inner mitochondria]
   Genes: UQCRC1 and UQCR11 and UQCRC2 and UQCRB and UQCRQ and UQCRFS1 and UQCRH and CYC1 and UQCR10 and MT-CYB

34. CYOOm3i (No1)
   4 ferrocytochrome C [mitochondria] + 7.92 H+ [mitochondria] + O2 [mitochondria] + 9.2593e-05 prot_P00395 [extracellular] + 9.2593e-05 prot_P00403 [extracellular] + 9.2593e-05 prot_P00414 [extracellular] + 9.2593e-05 prot_P09669 [extracellular] + 9.2593e-05 prot_P10176 [extracellular] + 9.2593e-05 prot_P10606 [extracellular] + 9.2593e-05 prot_P12074 [extracellular] + 9.2593e-05 prot_P13073 [extracellular] + 9.2593e-05 prot_P14854 [extracellular] + 9.2593e-05 prot_P15954 [extracellular] + 9.2593e-05 prot_P20674 [extracellular] + 9.2593e-05 prot_P24310 [extracellular] + 9.2593e-05 prot_P24311 [extracellular] + 9.2593e-05 prot_Q02221 [extracellular] + 9.2593e-05 prot_Q6YFQ2 [extracellular] + 9.2593e-05 prot_Q7Z4L0 [extracellular] + 9.2593e-05 prot_Q8TF08 [extracellular] + 9.2593e-05 prot_Q96KJ9 [extracellular] => 4 ferricytochrome C [mitochondria] + 1.96 H2O [mitochondria] + 0.02 O2- [mitochondria] + 4 H+ [inner mitochondria]
   Genes: COX6A1 and COX6B1 and COX7C and COX4I2 and COX4I1 and COX7B and COX5B and COX6A2 and COX6B2 and COX7A1 and COX6C and COX7B2 and COX8A and COX5A and COX8C and MT-CO2 and MT-CO1 and MT-CO3

Genes: LHPP, PPA2, PRUNE1, PPA1, ETFB, ETFA, SDHC, ETFDH, ATP5F1D, ATP5F1B, ATP5PB, ATP5F1E, ATP5MC2, ATP5F1A, ATP5MC3, ATP5PF, ATP5MJ, ATP5MC1, ATP5F1C, ATP5MG, ATP5PD, ATP5ME, ATP5MK, MT-ATP6, MT-ATP8, ATP5MF, ATP5PO, UQCRC1, UQCR11, UQCRC2, UQCRB, UQCRQ, UQCRFS1, UQCRH, CYC1, UQCR10, MT-CYB, NDUFAB1, NDUFS1, NDUFB4, NDUFB2, NDUFB7, NDUFC1, NDUFS8, NDUFS7, NDUFB3, NDUFA8, NDUFA1, NDUFA5, NDUFA10, NDUFA2, NDUFB5, NDUFA9, NDUFB10, NDUFS6, NDUFB11, NDUFB9, NDUFC2, NDUFS2, NDUFV3, NDUFS4, NDUFB6, NDUFB8, NDUFV1, NDUFS5, NDUFA3, NDUFA11, NDUFV2, NDUFB1, NDUFA12, NDUFA6, NDUFA13, COXFA4, MT-ND6, MT-ND2, MT-ND5, MT-ND3, MT-ND4, MT-ND1, MT-ND4L, NDUFS3, COX6A1, COX6B1, COX7C, COX4I2, COX4I1, COX7B, COX5B, COX6A2, COX6B2, COX7A1, COX6C, COX7B2, COX8A, COX5A, COX8C, MT-CO2, MT-CO1, MT-CO3

Subsystem: Oxidative phosphorylation